One subsystem of AGORA2 Streptococcus agalactiae GB00018, a genome-scale metabolic model of Streptococcus agalactiae GB00018, version 2.01: 3 reactions and 1 gene.

1. 3-Hydroxy-OPC4-CoA :NAD+ Oxidoreductase
   3-Hydroxy-OPC4-CoA + NAD+ ⇌ 3-Oxo-OPC4-CoA + H+ + NADH  (cytosol)
   Genes: SAG0304_RS113925

2. 3-Hydroxy-OPC6-CoA:NAD+ Oxidoreductase
   3-Hydroxy-OPC6-CoA + NAD+ ⇌ 3-Oxo-OPC6-CoA + H+ + NADH  (cytosol)
   Genes: SAG0304_RS113925

3. 3-Hydroxy-OPC8-CoA:NAD+ Oxidoreductase
   3-Hydroxy-OPC8-CoA + NAD+ ⇌ 3-Oxo-OPC8-CoA + H+ + NADH  (cytosol)
   Genes: SAG0304_RS113925

Subsystem: Fatty acid biosynthesis